One subsystem of AGORA2 Helicobacter pylori UM045, a genome-scale metabolic model of Helicobacter pylori UM045, version 2.01: 35 reactions and 26 genes.
Reactions are grouped by the subsystem they have in other AGORA2 strains.

1. R07384
   CMP + 2 H+ + Plasmenylethanolamine <-> 1-Alkenyl-2-acylglycerol + CDP-ethanolamine(1-)  (cytoplasm)
   Genes: WP_024118052.1 or H268_RS0103915

2. Ethanolamine ammonia-lyase, EC 4.3.1.7
   Ethanolamine -> Acetaldehyde + Ammonium  (cytoplasm)
   Genes: H268_RS0106785 or WP_024118462.1

3. glucosamine-1-phosphate N-acetyltransferase, EC 2.3.1.157
   Acetyl-CoA + D-Glucosamine 1-phosphate -> N-Acetyl-D-glucosamine 1-phosphate + CoA + H+  (cytoplasm)
   Genes: 1287065.3.670_5_4.peg

4. glutamine synthetase (uaaAgld), EC 6.3.1.2
   ATP + Ammonium + Undecaprenyl-diphospho-N-acetylmuramoyl-(N-acetylglucosamine)-L-alanyl-D-glutamyl-L-lysyl-D-alanyl-D-alanine -> ADP + H+ + phosphate + Undecaprenyl-diphospho-N-acetylmuramoyl-(N-acetylglucosamine)-L-alanyl-D-glutaminyl-L-lysyl-D-alanyl-D-alanine  (cytoplasm)
   Genes: H268_RS0101810

5. Hexadecanoyl(palmitoyl)-glycerol-3-phosphate O-acyltransferase
   Glycerol 3-phosphate + fa6coa,Iso-C16:0 CoA Isohexadecanoyl-CoA <-> 1-hexadecanoyl-sn-glycerol 3-phosphate + CoA  (cytoplasm)
   Genes: WP_001874782.1 or (H268_RS0100355 and H268_RS0104820)

6. phosphoglucosamine mutase, EC 5.4.2.10
   D-Glucosamine 1-phosphate <-> D-Glucosamine 6-phosphate  (cytoplasm)
   Genes: 1287065.3.1549_3.peg or 1287065.3.247_3.peg

7. Stearoyl-glycerol-3-phosphate O-acyltransferase
   Glycerol 3-phosphate + Stearoyl-CoA (n-C18:0CoA) -> 1-octadecanoyl-sn-glycerol 3-phosphate + CoA  (cytoplasm)
   Genes: WP_001874782.1 or (H268_RS0100355 and H268_RS0104820)

8. Tetradecanoyl-CoA(myristoyl)-glycerol-3-phosphate O-acyltransferase
   Glycerol 3-phosphate + Tetradecanoyl-CoA (n-C14:0CoA) <-> 1-tetradecanoyl-sn-glycerol 3-phosphate + CoA  (cytoplasm)
   Genes: WP_001874782.1 or (H268_RS0104820 and H268_RS0100355)

9. DTDP-4-Dehydrorhamnose 3, 5-Epimerase, EC 5.1.3.13
   dTDP-4-dehydro-6-deoxy-alpha-D-glucose(2-) -> dTDP-4-dehydro-6-deoxy-L-mannose(2-)  (cytoplasm)

10. myristoyl-lipoteichoic acid synthesis (n=24), linked, N-acetylglucosamine substituted, EC 2.7.8.-
   Myristoyllipoteichoic acid (n=24), linked, unsubstituted + 24 UDP-N-acetyl-alpha-D-glucosamine(2-) <-> 24 H+ + Myristoyllipoteichoic acid (n=24), linked, N-acetyl-D-glucosamine + 24 UDP  (cytoplasm)
   Genes: H268_RS0100810

11. palmitoyl-lipoteichoic acid synthesis (n=24), linked, N-acetylglucosamine substituted, EC 2.7.8.-
   Palmitoyllipoteichoic acid (n=24), linked, unsubstituted + 24 UDP-N-acetyl-alpha-D-glucosamine(2-) <-> 24 H+ + Palmitoyllipoteichoic acid (n=24), linked, N-acetyl-D-glucosamine + 24 UDP  (cytoplasm)
   Genes: H268_RS0100810

12. stearoyl-lipoteichoic acid synthesis (n=24), linked, N-acetylglucosamine substituted, EC 2.7.8.-
   Stearoyllipoteichoic acid (n=24), linked, unsubstituted + 24 UDP-N-acetyl-alpha-D-glucosamine(2-) <-> 24 H+ + Stearoyllipoteichoic acid (n=24), linked, N-acetyl-D-glucosamine + 24 UDP  (cytoplasm)
   Genes: H268_RS0100810

13. anteisopentadecanoyl-lipoteichoic acid synthesis (n=24), linked, N-acetylglucosamine substituted, EC 2.7.8.-
   Anteisopentadecanoyllipoteichoic acid (n=24), linked, unsubstituted + 24 UDP-N-acetyl-alpha-D-glucosamine(2-) <-> Anteisopentadecanoyllipoteichoic acid (n=24), linked, N-acetyl-D-glucosamine + 24 H+ + 24 UDP  (cytoplasm)
   Genes: H268_RS0100810

14. anteisoheptadecanoyl-lipoteichoic acid synthesis (n=24), linked, N-acetylglucosamine substituted, EC 2.7.8.-
   Anteisoheptadecanoyllipoteichoic acid (n=24), linked, unsubstituted + 24 UDP-N-acetyl-alpha-D-glucosamine(2-) <-> Anteisoheptadecanoyllipoteichoic acid (n=24), linked, N-acetyl-D-glucosamine + 24 H+ + 24 UDP  (cytoplasm)
   Genes: H268_RS0100810

15. isotetradecanoyl-lipoteichoic acid synthesis (n=24), linked, N-acetylglucosamine substituted, EC 2.7.8.-
   Isotetradecanoyllipoteichoic acid (n=24), linked, unsubstituted + 24 UDP-N-acetyl-alpha-D-glucosamine(2-) <-> 24 H+ + Isotetradecanoyllipoteichoic acid (n=24), linked, N-acetyl-D-glucosamine + 24 UDP  (cytoplasm)
   Genes: H268_RS0100810

16. isopentadecanoyl-lipoteichoic acid synthesis (n=24), linked, N-acetylglucosamine substituted, EC 2.7.8.-
   Isopentadecanoyllipoteichoic acid (n=24), linked, unsubstituted + 24 UDP-N-acetyl-alpha-D-glucosamine(2-) <-> 24 H+ + Isopentadecanoyllipoteichoic acid (n=24), linked, N-acetyl-D-glucosamine + 24 UDP  (cytoplasm)
   Genes: H268_RS0100810

17. isohexadecanoyl-lipoteichoic acid synthesis (n=24), linked, N-acetylglucosamine substituted, EC 2.7.8.-
   Isohexadecanoyllipoteichoic acid (n=24), linked, unsubstituted + 24 UDP-N-acetyl-alpha-D-glucosamine(2-) <-> 24 H+ + Isohexadecanoyllipoteichoic acid (n=24), linked, N-acetyl-D-glucosamine + 24 UDP  (cytoplasm)
   Genes: H268_RS0100810

18. isoheptadecanoyl-lipoteichoic acid synthesis (n=24), linked, N-acetylglucosamine substituted, EC 2.7.8.-
   Isoheptadecanoyllipoteichoic acid (n=24), linked, unsubstituted + 24 UDP-N-acetyl-alpha-D-glucosamine(2-) <-> 24 H+ + Isoheptadecanoyllipoteichoic acid (n=24), linked, N-acetyl-D-glucosamine + 24 UDP  (cytoplasm)
   Genes: H268_RS0100810

19. UDP-N-acetylenolpyruvoylglucosamine reductase, EC 1.1.1.158
   H+ + NADPH + UDP-N-acetyl-3-O-(1-carboxyvinyl)-D-glucosamine -> NADP+ + UDP-N-acetylmuramate  (cytoplasm)
   Genes: H268_RS0104000 or WP_024118064.1

20. UDP-N-acetylmuramoyl-L-alanine synthetase, EC 6.3.2.8
   L-alanine + ATP + UDP-N-acetylmuramate -> ADP + H+ + phosphate + UDP-N-acetylmuramoyl-L-alanine  (cytoplasm)
   Genes: H268_RS0107475 or WP_024117621.1

21. UDP-N-acetylmuramoyl-L-alanyl-D-glutamate synthetase, EC 6.3.2.9
   ATP + D-Glutamate + UDP-N-acetylmuramoyl-L-alanine -> ADP + H+ + phosphate + UDP-N-acetylmuramoyl-L-alanyl-D-glutamate  (cytoplasm)
   Genes: H268_RS0103910 or WP_024118051.1

22. UDP-N-acetylmuramoyl-L-alanyl-D-glutamate:L-lysine ligase
   ATP + L-lysine + UDP-N-acetylmuramoyl-L-alanyl-D-glutamate <-> ADP + H+ + phosphate + UDP-N-acetylmuramoyl-L-alanyl-alpha-D-glutamyl-L-lysine  (cytoplasm)
   Genes: H268_RS0105265 or WP_024118251.1

23. UDP-N-acetylmuramoyl-L-alanyl-D-glutamyl-meso-2,6-diaminopimelate synthetase, EC 6.3.2.13
   meso-2,6-Diaminoheptanedioate + ATP + UDP-N-acetylmuramoyl-L-alanyl-D-glutamate -> ADP + H+ + phosphate + UDP-N-acetylmuramoyl-L-alanyl-D-gamma-glutamyl-meso-2,6-diaminopimelate  (cytoplasm)
   Genes: H268_RS0104745

24. UDP-N-acetylmuramoyl-L-alanyl-D-glutamyl-meso-2,6-diaminopimeloyl-D-alanyl-D-alanine synthetase, EC 6.3.2.15
   D-Alanyl-D-alanine + ATP + UDP-N-acetylmuramoyl-L-alanyl-D-gamma-glutamyl-meso-2,6-diaminopimelate -> ADP + H+ + phosphate + UDP-N-acetylmuramoyl-L-alanyl-D-glutamyl-meso-2,6-diaminopimeloyl-D-alanyl-D-alanine  (cytoplasm)

25. phospho-N-acetylmuramoyl-pentapeptide-transferase (meso-2,6-diaminopimelate), EC 2.7.8.13
   Undecaprenyl phosphate + UDP-N-acetylmuramoyl-L-alanyl-D-glutamyl-meso-2,6-diaminopimeloyl-D-alanyl-D-alanine -> Undecaprenyl-diphospho-N-acetylmuramoyl-L-alanyl-D-glutamyl-meso-2,6-diaminopimeloyl-D-alanyl-D-alanine + UMP  (cytoplasm)
   Genes: H268_RS0103915 or WP_024118052.1

26. UDP-N-acetylglucosamine-N-acetylmuramyl-(pentapeptide)pyrophosphoryl-undecaprenol N-acetylglucosamine transferase, EC 2.4.1.227
   UDP-N-acetyl-alpha-D-glucosamine(2-) + Undecaprenyl-diphospho-N-acetylmuramoyl-L-alanyl-D-glutamyl-meso-2,6-diaminopimeloyl-D-alanyl-D-alanine -> H+ + Undecaprenyl-diphospho-N-acetylmuramoyl-(N-acetylglucosamine)-L-ala-D-glu-meso-2,6-diaminopimeloyl-D-ala-D-ala + UDP  (cytoplasm)
   Genes: H268_RS0105070 or WP_024118220.1

27. glutamine synthetase (uaagmda), EC 6.3.1.2
   ATP + Ammonium + Undecaprenyl-diphospho-N-acetylmuramoyl-(N-acetylglucosamine)-L-ala-D-glu-meso-2,6-diaminopimeloyl-D-ala-D-ala -> ADP + H+ + phosphate + Undecaprenyl-diphospho-N-acetylmuramoyl-(N-acetylglucosamine)-L-alanyl-D-glutaminyl-meso-2,6-diaminopimeloyl-D-alanyl-D-alanine  (cytoplasm)
   Genes: H268_RS0101810

28. Peptidoglycan subunit synthesis
   Peptidoglycan polymer (n-1 subunits) + H+ + Undecaprenyl-diphospho-N-acetylmuramoyl-(N-acetylglucosamine)-L-ala-D-glu-meso-2,6-diaminopimeloyl-D-ala-D-ala -> Peptidoglycan polymer (n subunits) + CO2 + Undecaprenyl diphosphate  (cytoplasm)
   Genes: H268_RS0101470

29. undecaprenyl-diphosphatase, EC 3.6.1.27
   H2O + Undecaprenyl diphosphate -> H+ + phosphate + Undecaprenyl phosphate  (cytoplasm)

30. UDP-N-acetylglucosamine:undecaprenylphosphate N-acetylglucosamine -1-phosphate transferase, EC 2.7.8.33
   UDP-N-acetyl-alpha-D-glucosamine(2-) + Undecaprenyl phosphate -> UMP + Undecaprenyl diphospho N-acetyl-glucosamine  (cytoplasm)
   Genes: H268_RS0100810

31. phospho-N-acetylmuramoyl-pentapeptide-transferase (gamma-glutamate), EC 2.7.8.13
   UDP-N-acetylmuramoyl-L-alanyl-gamma-D-glutamyl-L-lysyl-D-alanyl-D-alanine + Undecaprenyl phosphate -> Undecaprenyl-diphospho-N-acetylmuramoyl-L-alanyl-gamma-D-glutamyl-L-lysyl-D-alanyl-D-alanine + UMP  (cytoplasm)
   Genes: H268_RS0103915 or WP_024118052.1

32. UDP-N-acetylglucosamine-N-acetylmuramyl-(pentapeptide)pyrophosphoryl-undecaprenol N-acetylglucosamine transferase, EC 2.4.1.227
   Undecaprenyl-diphospho-N-acetylmuramoyl-L-alanyl-gamma-D-glutamyl-L-lysyl-D-alanyl-D-alanine + UDP-N-acetyl-alpha-D-glucosamine(2-) -> H+ + Undecaprenyl-diphospho-N-acetylmuramoyl-(N-acetylglucosamine)-L-alanyl-gamma-D-glutamyl-L-lysyl-D-alanyl-D-alanine + UDP  (cytoplasm)
   Genes: WP_024118220.1 or H268_RS0105070

33. glutamine synthetase (uaaGgla), EC 6.3.1.2
   ATP + Ammonium + Undecaprenyl-diphospho-N-acetylmuramoyl-(N-acetylglucosamine)-L-alanyl-gamma-D-glutamyl-L-lysyl-D-alanyl-D-alanine -> ADP + H+ + phosphate + Undecaprenyl-diphospho-N-acetylmuramoyl-(N-acetylglucosamine)-L-alanyl-D-isoglutaminyl-L-lysyl-D-alanyl-D-alanine  (cytoplasm)
   Genes: H268_RS0101810

34. Undecaprenyl diphosphate synthase, EC 2.5.1.31
   Farnesyl diphosphate + 8 Isopentenyl diphosphate -> 8 Diphosphate + Undecaprenyl diphosphate  (cytoplasm)
   Genes: H268_RS0105875

35. URFGTT, EC 2.1.1.-
   2-Octaprenyl-6-methoxy-1,4-benzoquinone + S-Adenosyl-L-methionine -> 2-Octaprenyl-3-methyl-6-methoxy-1,4-benzoquinone + S-Adenosyl-L-homocysteine + H+  (cytoplasm)
   Genes: 1287065.3.917_13.peg

Subsystem: Cell wall biosynthesis